superpathway of 5-aminoimidazole ribonucleotide biosynthesis in Thalassiosira pseudonana
Subsystem of phaeogem Thalassiosira pseudonana, a genome-scale metabolic model of Thalassiosira pseudonana. It holds 4 reactions and 7 genes.

- 5-phospho-β-D-ribosylamine + ATP + glycine -> H+ + ADP + phosphate + N1-(5-phospho-β-D-ribosyl)glycinamide in the cytosol. 5-Phospho-D-ribosylamine:glycine ligase (ADP-forming), encoded by (THAPSDRAFT_270389) or (THAPSDRAFT_20580) or (THAPSDRAFT_262478).
- ATP + 2-(formamido)-N1-(5-phospho-β-D-ribosyl)acetamidine -> H+ + ADP + phosphate + 5-amino-1-(5-phospho-β-D-ribosyl)imidazole in the cytosol. 2-(Formamido)-N1-(5-phosphoribosyl)acetamidine cyclo-ligase, encoded by (THAPSDRAFT_262478) or (THAPSDRAFT_20580).
- N2-formyl-N1-(5-phospho-β-D-ribosyl)glycinamide + ATP + L-glutamine + H2O -> H+ + L-glutamate + ADP + phosphate + 2-(formamido)-N1-(5-phospho-β-D-ribosyl)acetamidine in the cytosol. phosphoribosylformylglycinamidine synthase, encoded by (THAPSDRAFT_30301) or (THAPSDRAFT_37819).
- 5-phospho-β-D-ribosylamine + diphosphate + L-glutamate <-> 5-phospho-α-D-ribose 1-diphosphate + L-glutamine + H2O in the cytosol. glutamine phosphoribosylpyrophosphate amidotransferase, encoded by (THAPSDRAFT_39075) or (THAPSDRAFT_23086).

Genes: THAPSDRAFT_262478, THAPSDRAFT_20580, THAPSDRAFT_30301, THAPSDRAFT_37819, THAPSDRAFT_270389, THAPSDRAFT_39075, THAPSDRAFT_23086